# Secondary Metabolites: Shikimate Pathway (SMP0465548)

Organism: Haemophilus influenzae R2846
Category: Metabolite Pathway / Metabolic
Propagated by homology from SMP0001001

## Summary
The biosynthesis of shikimate starts with D-Erythrose-4-phosphate getting transformed into 3-deoxy-D-arabino-heptulosonate-7-phosphate through a phospho-2-dehydro-3-deoxyheptonate aldolase. This is followed by a 3-dehydroquinate synthase converting the 3-deoxy-D-arabino-heptulosonate-7-phosphate into a 3-dehydroquinate which in turn is conveted to 3-dehydroshikimate through a 3-dehydroquinate dehydratase. A this point 3-dehydroshikimate can be turned into Shikimic acid through 2 different reactions involving an NADPH driven Quinate/shikimate dehydrogenase or a NADPH driven shikimate dehydrogenase 2. Shikimate can also be transported through a shikimate:H+ symporter.